One subsystem of 762211.0 (lanl/friendlyNets), a genome-scale metabolic model of Bifidobacterium stellenboschense: 13 reactions and 7 genes.
The model file names no subsystems; reactions are grouped by the subsystem or pathway that their identifiers have in BiGG, VMH, KEGG or MetaCyc, so a group may be only a fragment of its pathway.

1. 1-Deoxy-D-xylulose-5-phosphate isomeroreductase, EC 1.1.1.267
   2-C-methyl-D-erythritol4-phosphate + NADP <=> 1-deoxy-D-xylulose5-phosphate + NADPH + H+  (cytosol)
   Genes: KFI94449.1

2. CTP: 2-C-Methyl-D-erythritol 4-phosphate cytidylyltransferase, EC 2.7.7.60
   CTP + 2-C-methyl-D-erythritol4-phosphate => PPi + 4--cytidine5-diphospho-2-C-methyl-D-erythritol  (cytosol)
   Genes: KFI97314.1

3. ATP:4-(Cytidine 5'-diphospho)-2-C-methyl-D-erythritol 2-phosphotransferase, EC 2.7.1.148
   4--cytidine5-diphospho-2-C-methyl-D-erythritol + ATP => ADP + H+ + 2-phospho-4--cytidine5-diphospho-2-C-methyl-D-erythritol  (cytosol)
   Genes: KFJ01434.1

4. 2-Phospho-4-(cytidine 5'-diphospho)-2-C-methyl-D-erythritol CMP-lyase (cyclizing), EC 4.6.1.12
   2-phospho-4--cytidine5-diphospho-2-C-methyl-D-erythritol <=> 2-C-methyl-D-erythritol2-4-cyclodiphosphate + CMP  (cytosol)
   Genes: KFJ01006.1

5. (E)-4-hydroxy-3-methylbut-2-en-1-yl-diphosphate:oxidized ferredoxinoxidoreductase (hydrating), EC 1.17.7.1
   2 H+ + 2-C-methyl-D-erythritol2-4-cyclodiphosphate + 2 Reducedferredoxin => H2O + 1-Hydroxy-2-methyl-2-butenyl 4-diphosphate + 2 Oxidizedferredoxin  (cytosol)

6. 1-hydroxy-2-methyl-2-(E)-butenyl 4-diphosphate reductase (dmpp), EC 1.17.1.2
   1-Hydroxy-2-methyl-2-butenyl 4-diphosphate + NADH + H+ => DMAPP + H2O + NAD  (cytosol)
   Genes: KFI97778.1

7. Dimethylallyl-diphosphate:isopentenyl-diphosphate, EC 2.5.1.1
   Isopentenyldiphosphate + DMAPP => Geranyldiphosphate + PPi + H+  (cytosol)

8. Geranyl-diphosphate:isopentenyl-diphosphate geranyltrans-transferase, EC 2.5.1.10
   Isopentenyldiphosphate + Geranyldiphosphate => PPi + H+ + Farnesyldiphosphate  (cytosol)

9. trans,trans-Farnesyl-diphosphate:isopentenyl-diphosphate farnesyltranstransferase, EC 2.5.1.29
   Isopentenyldiphosphate + Farnesyldiphosphate => Geranylgeranyl diphosphate + PPi + H+  (cytosol)
   Genes: KFI92095.1

10. (2E,6E)-farnesyl-diphosphate:isopentenyl-diphosphate farnesyltranstransferase (adding 4 isopentenyl units), EC 2.5.1.30
   4 Isopentenyldiphosphate + Farnesyldiphosphate => 4 PPi + 4 H+ + all-trans-Heptaprenyl diphosphate  (cytosol)

11. isopentenyl-diphosphate:NAD(P)+ oxidoreductase, EC 1.17.1.2
   NADPH + H+ + 1-Hydroxy-2-methyl-2-butenyl 4-diphosphate => H2O + NADP + Isopentenyldiphosphate  (cytosol)
   Genes: KFI97778.1

12. (2Z,6E)-farnesyl-diphosphate:isopentenyl-diphosphate farnesylcistransferase (adding 7 isopentenyl units), EC 2.5.1.86
   (2Z,6E)-Farnesyl diphosphate + 7 Isopentenyldiphosphate => (2Z,6Z,10Z,14Z,18Z,22Z,26Z,30Z,34E)-Decaprenyl diphosphate + 7 PPi + 7 H+  (cytosol)
   Genes: KFI94453.1

13. (2E,6E)-farnesyl-diphosphate:isopentenyl-diphosphate cistransferase (adding 8 isopentenyl units), EC 2.5.1.31
   7 Isopentenyldiphosphate + trans,trans,cis-Geranylgeranyl diphosphate => 7 PPi + 7 H+ + Bactoprenyl diphosphate  (cytosol)

Genes: KFI92095.1, KFI94449.1, KFJ01006.1, KFJ01434.1, KFI97778.1, KFI97314.1, KFI94453.1

Subsystem: Terpenoid backbone biosynthesis